N-Glycan biosynthesis in Hyphomicrobium denitrificans (strain ATCC 51888 / DSM 1869 / NCIB 11706 / TK 0415)
Subsystem of Path2Models BMID000000140900, a genome-scale metabolic model of Hyphomicrobium denitrificans (strain ATCC 51888 / DSM 1869 / NCIB 11706 / TK 0415). It holds 1 reaction and 1 gene.
The model assigns no subsystems; reactions are grouped by the KEGG pathway of their KEGG reaction, so a group may be only a fragment of its pathway. Arrows are two-way because the pipeline did not curate directions.

reaction | equation | compartment | EC | gene rule | PMID
GDPmannose:dolichyl-phosphate O-beta-D-mannosyltransferase | H(+) + GDP-alpha-D-mannose + Dolichyl phosphate <=> Dolichyl phosphate D-mannose + GDP(2-) | intracellular | 2.4.1.83 | Hden_2094 | -